# Cardiolipin Biosynthesis CL(18:4(6Z,9Z,12Z,15Z)/18:4(6Z,9Z,12Z,15Z)/14:0/14:0) (SMP0220022)

Organism: Homo sapiens
Category: Metabolite Pathway / Metabolic

## Summary
Cardiolipin (CL) is an important component of the inner mitochondrial membrane where it constitutes about 20% of the total lipid composition. It is essential for the optimal function of numerous enzymes that are involved in mitochondrial energy metabolism (Wikipedia). Cardiolipin biosynthesis occurs mainly in the mitochondria, but there also exists an alternative synthesis route for CDP-diacylglycerol that takes place in the endoplasmic reticulum. This second route may supplement this pathway. All membrane-localized enzymes are coloured dark green in the image. First, dihydroxyacetone phosphate (or glycerone phosphate) from glycolysis is used by the cytosolic enzyme glycerol-3-phosphate dehydrogenase [NAD(+)] to synthesize sn-glycerol 3-phosphate. Second, the mitochondrial outer membrane enzyme glycerol-3-phosphate acyltransferase esterifies an acyl-group to the sn-1 position of sn-glycerol 3-phosphate to form 1-acyl-sn-glycerol 3-phosphate (lysophosphatidic acid or LPA). Third, the enzyme 1-acyl-sn-glycerol-3-phosphate acyltransferase converts LPA into phosphatidic acid (PA or 1,2-diacyl-sn-glycerol 3-phosphate) by esterifying an acyl-group to the sn-2 position of the glycerol backbone. PA is then transferred to the inner mitochondrial membrane to continue cardiolipin synthesis. Fourth, magnesium-dependent phosphatidate cytidylyltransferase catalyzes the conversion of PA into CDP-diacylglycerol. Fifth, CDP-diacylglycerol--glycerol-3-phosphate 3-phosphatidyltransferase synthesizes phosphatidylglycerophosphate (PGP). Sixth, phosphatidylglycerophosphatase and protein-tyrosine phosphatase dephosphorylates PGP to form phosphatidylglycerol (PG). Last, cardiolipin synthase catalyzes the synthesis of cardiolipin by transferring a phosphatidyl group from a second CDP-diacylglycerol to PG. It requires a divalent metal cation cofactor.

## Reactions among these elements
1. Dihydroxyacetone phosphate + NADH => Glycerol 3-phosphate + NAD; catalyst: Glycerol-3-phosphate dehydrogenase [NAD(+)], cytoplasmic (GPD1)
2. Stearidonoyl-CoA + Glycerol 3-phosphate => Coenzyme A + LysoPA(18:4(6Z,9Z,12Z,15Z)/0:0); catalyst: Glycerol-3-phosphate acyltransferase (GPAM)
3. LysoPA(18:4(6Z,9Z,12Z,15Z)/0:0) + Stearidonoyl-CoA => Coenzyme A + PA(18:4(6Z,9Z,12Z,15Z)/18:4(6Z,9Z,12Z,15Z)); catalyst: 1-Acyl-sn-glycerol-3-phosphate acyltransferase epsilon

## Proteins
Glycerol-3-phosphate dehydrogenase [NAD(+)], cytoplasmic (GPD1, P21695); 1-Acyl-sn-glycerol-3-phosphate acyltransferase epsilon (AGPAT5, Q9NUQ2); Phosphatidate cytidylyltransferase 2 (CDS2, O95674); CDP-diacylglycerol--glycerol-3-phosphate 3-phosphatidyltransferase, mitochondrial (PGS1, Q32NB8); Phosphatidylglycerophosphatase and protein-tyrosine phosphatase 1 (PTPMT1, Q8WUK0); Cardiolipin synthase (CRLS1, Q9UJA2); Glycerol-3-phosphate acyltransferase

## Genes in the diagram
GPAM

## Metabolites
CDP-DG(14:0/14:0); Coenzyme A; Cytidine monophosphate; Cytidine triphosphate; Dihydroxyacetone phosphate; Glycerol 3-phosphate; Hydrogen Ion; LysoPA(18:4(6Z,9Z,12Z,15Z)/0:0); NAD; NADH; PA(18:4(6Z,9Z,12Z,15Z)/18:4(6Z,9Z,12Z,15Z)); PG(16:0/16:0); Phosphate; Pyrophosphate; Stearidonoyl-CoA; Water

## References
PMID 16678169, PMID 21173190, PMID 22409430, PMID 16460752, PMID 24549054, PMID 7772607, PMID 14702039, PMID 17974005